One subsystem of 2025-01-21-gap-filled-all-sequential (C-CoMP-STC/GEM-mit1002), a genome-scale metabolic model of an organism or community that the file does not name: 16 reactions and 16 genes.
The model file names no subsystems; reactions are grouped by the subsystem or pathway that their identifiers have in BiGG, VMH, KEGG or MetaCyc, so a group may be only a fragment of its pathway.

1. N-Acetyl-L-aspartate amidohydrolase, EC 3.5.1.15
   H2O + N-Acetyl-L-aspartate <-> Acetate + L-Aspartate  (cytosol)
   Genes: 2912_gene
   KEGG R00488; MetaNetX MNXR106555

2. L-Aspartic acid:oxygen oxidoreductase (deaminating), EC 1.4.3.16, 1.4.3.2
   H2O + O2 + L-Aspartate -> NH3 + H2O2 + Oxaloacetate  (cytosol)
   Genes: 2630_gene
   Rhea 19028; KEGG R00357; MetaNetX MNXR96088

3. L-Aspartate:2-oxoglutarate aminotransferase, EC 2.6.1.1
   2-Oxoglutarate + L-Aspartate <-> L-Glutamate + Oxaloacetate  (cytosol)
   Genes: 2183_gene
   Rhea 21827; KEGG R00355; MetaNetX MNXR96079

4. L-Alanine:2-oxoglutarate aminotransferase, EC 2.6.1.2
   2-Oxoglutarate + L-Alanine <-> Pyruvate + L-Glutamate  (cytosol)
   Genes: 2222_gene
   Rhea 19456; KEGG R00258; MetaNetX MNXR95698

5. L-Alanine:glyoxylate aminotransferase, EC 2.6.1.44
   L-Alanine + Glyoxalate <-> Pyruvate + Glycine  (cytosol)
   Genes: 1940_gene
   Rhea 24249, 24251; KEGG R00369; MetaNetX MNXR95618

6. L-Alanine:NAD+ oxidoreductase (deaminating), EC 1.4.1.1
   H2O + NAD + L-Alanine <-> NADH + NH3 + Pyruvate + H+  (cytosol)
   Genes: 2098_gene
   Rhea 18408; KEGG R00396; MetaNetX MNXR95687

7. L-Glutamate:NAD+ oxidoreductase (deaminating), EC 1.4.1.3, 1.4.1.2, 1.4.1.4
   H2O + NAD + L-Glutamate <-> NADH + NH3 + 2-Oxoglutarate + H+  (cytosol)
   Genes: 1953_gene
   Rhea 15136; KEGG R00243; MetaNetX MNXR100085

8. L-Glutamate:NADP+ oxidoreductase (deaminating), EC 1.4.1.3, 1.4.1.4
   H2O + NADP + L-Glutamate <-> NADPH + NH3 + 2-Oxoglutarate + H+  (cytosol)
   Genes: 281_gene or 3034_gene or (868_gene and 3033_gene)
   Rhea 11615; KEGG R00248; MetaNetX MNXR100086

9. L-Glutamate:NADP+ oxidoreductase (transaminating), EC 1.4.1.13
   NADP + 2 L-Glutamate <-> NADPH + 2-Oxoglutarate + L-Glutamine + H+  (cytosol)
   Genes: 868_gene and 3033_gene and 3034_gene
   Rhea 15504, 11613; KEGG R00114; MetaNetX MNXR100291

10. L-aspartate:L-glutamine amido-ligase (AMP-forming), EC 6.3.5.4
   H2O + ATP + L-Aspartate + L-Glutamine -> PPi + AMP + L-Glutamate + 2 H+ + L-Asparagine  (cytosol)
   Genes: 2756_gene
   Rhea 12231, 12229; KEGG R00578; MetaNetX MNXR96059

11. L-Glutamate:ammonia ligase (ADP-forming), EC 6.3.1.2
   ATP + NH3 + L-Glutamate -> ADP + Phosphate + L-Glutamine + H+  (cytosol)
   Genes: 3079_gene
   Rhea 16172; KEGG R00253; MetaNetX MNXR100024

12. L-Glutamine amidohydrolase, EC 6.3.5.4, 6.3.5.5, 3.5.1.38, 3.5.1.2
   H2O + L-Glutamine -> NH3 + L-Glutamate  (cytosol)
   Genes: 1413_gene and 1414_gene
   Rhea 15892, 15890; KEGG R00256; MetaNetX MNXR100030

13. (S)-1-pyrroline-5-carboxylate:NADP+ oxidoreductase, EC 1.5.1.12
   2 H2O + NADP + 1-Pyrroline-5-carboxylate <-> NADPH + L-Glutamate + H+  (cytosol)
   Genes: 617_gene
   Rhea 24885; KEGG R00708; MetaNetX MNXR138986, MNXR106651

14. L-glutamine:D-fructose-6-phosphate isomerase (deaminating), EC 2.6.1.16
   L-Glutamine + D-fructose-6-phosphate -> L-Glutamate + D-Glucosamine phosphate  (cytosol)
   Rhea 13238, 13240; KEGG R00768; MetaNetX MNXR138476

15. L-Citrulline:L-aspartate ligase (AMP-forming), EC 6.3.4.5
   Citrulline + ATP + L-Aspartate -> PPi + AMP + 2 H+ + L-Argininosuccinate  (cytosol)
   Rhea 10933, 10935; KEGG R01954; MetaNetX MNXR141914, MNXR95949

16. 2-(Nomega-L-arginino)succinate arginine-lyase (fumarate-forming), EC 4.3.2.1
   L-Argininosuccinate -> L-Arginine + Fumarate  (cytosol)
   Rhea 24023; KEGG R01086; MetaNetX MNXR95948

Subsystem: Alanine, aspartate and glutamate metabolism